Taurine and hypotaurine metabolism in Treponema denticola (strain ATCC 35405 / CIP 103919 / DSM 14222)
Subsystem of Path2Models BMID000000141003, a genome-scale metabolic model of Treponema denticola (strain ATCC 35405 / CIP 103919 / DSM 14222). It holds 3 reactions and 6 genes.
The model assigns no subsystems; reactions are grouped by the KEGG pathway of their KEGG reaction, so a group may be only a fragment of its pathway. Arrows are two-way because the pipeline did not curate directions.

- H2O + NAD(+) + L-glutamate <=> H(+) + NADH(2-) + NH4(+) + 2-oxoglutarate in the intracellular. L-glutamate:NAD+ oxidoreductase (deaminating) (EC 1.4.1.2, 1.4.1.3, 1.4.1.4), encoded by TDE_RS04785 or gltA. KEGG R00243.
- CoA + acetyl phosphate(2-) <=> acetyl-CoA(4-) + phosphate in the intracellular. acetyl-CoA:phosphate acetyltransferase (EC 2.3.1.8), encoded by pta or MetaCyc_GJ7G_43_MONOMER. KEGG R00230.
- acetyl phosphate(2-) + ADP <=> acetate + ATP in the intracellular. ATP:acetate phosphotransferase (EC 2.7.2.1, 2.7.2.15), encoded by TDE_RS04490 or MetaCyc_GJ7G_946_MONOMER. KEGG R00315.

Genes: TDE_RS04785, gltA, pta, MetaCyc_GJ7G_43_MONOMER, TDE_RS04490, MetaCyc_GJ7G_946_MONOMER